One subsystem of ArabidopsisCoreModel (antoniofranky/COCOA.jl), a genome-scale metabolic model of an organism or community that the file does not name: 7 reactions and 7 genes.

- Adenosine triphosphate + Acetylglutamate => Adenosine diphosphate + Acetylglutamate 5-phosphate in the chloroplast. A-Glu kinase (EC 2.7.2.8), encoded by NAGK.
- H+ + NADPH + Acetylglutamate 5-phosphate => NADP+ + Orthophosphate + Acetylglutamate 5-semialdehyde in the chloroplast. A-GluP reductase (EC 1.2.1.38), encoded by At2g19940.
- L-Glutamate + Acetylglutamate 5-semialdehyde => 2-Oxoglutarate + Acetylornithine in the chloroplast. A-Orn transaminase (EC 2.6.1.11), encoded by WIN1.
- L-Glutamate + Acetylornithine => Acetylglutamate + L-Ornithine in the chloroplast. A-Orn:A-Glu acetyltransferase (EC 2.3.1.35), encoded by At2g37500.
- H+ + L-Ornithine + Carbamoyl phosphate <=> Orthophosphate + Citrulline in the chloroplast. Orn carbamoyltransferase (EC 2.1.3.3), encoded by OTC.
- Adenosine triphosphate + Citrulline + L-Aspartate => 3 H+ + Diphosphate + Adenosine 5-phosphate + Argininosuccinate in the chloroplast. Arg-SCA synthase (EC 6.3.4.5), encoded by At4g24830.
- Argininosuccinate => L-Arginine + Fumarate in the chloroplast. Arg-SCA lyase (EC 4.3.2.1), encoded by At5g10920.

Subsystem: arginine synthesis